# Biosynthesis of cofactors - Bacillus carboniphilus
KEGG pathway bcao01240
Organism: Bacillus carboniphilus (Prokaryotes > Bacteria > Bacilli > Bacillus)
Genes are placed on KEGG's reference pathway by orthology. The organism may not use every step.
Class: Pathway map

[Riboflavin biosynthesis, plants and bacteria, GTP => riboflavin/FMN/FAD (module M00125, complete in this genome)]
1) GTP => 2,5-Diamino-6-(5-phospho-D-ribosylamino)pyrimidin-4(3H)-one. GTP + 4 H2O <=> Formate + 2,5-Diamino-6-(5-phospho-D-ribosylamino)pyrimidin-4(3H)-one + 2 Orthophosphate (R00425, EC 3.5.4.25). Catalysed by 3,4-dihydroxy 2-butanone 4-phosphate synthase / GTP cyclohydrolase II: LC087_06595.
2) 2,5-Diamino-6-(5-phospho-D-ribosylamino)pyrimidin-4(3H)-one => 5-Amino-6-(5'-phosphoribosylamino)uracil. 2,5-Diamino-6-(5-phospho-D-ribosylamino)pyrimidin-4(3H)-one + H2O <=> 5-Amino-6-(5'-phosphoribosylamino)uracil + Ammonia (R03459, EC 3.5.4.26). Catalysed by diaminohydroxyphosphoribosylaminopyrimidine deaminase / 5-amino-6-(5-phosphoribosylamino)uracil reductase: ribD (LC087_06605).
3) 5-Amino-6-(5'-phosphoribosylamino)uracil => 5-Amino-6-(5'-phospho-D-ribitylamino)uracil. 5-Amino-6-(5'-phospho-D-ribitylamino)uracil + NADP+ <=> 5-Amino-6-(5'-phosphoribosylamino)uracil + NADPH + H+ (R03458, EC 1.1.1.193). Catalysed by diaminohydroxyphosphoribosylaminopyrimidine deaminase / 5-amino-6-(5-phosphoribosylamino)uracil reductase: ribD.
4) 5-Amino-6-(5'-phospho-D-ribitylamino)uracil => 5-Amino-6-(1-D-ribitylamino)uracil. 5-Amino-6-(5'-phospho-D-ribitylamino)uracil + H2O <=> 5-Amino-6-(1-D-ribitylamino)uracil + Orthophosphate (R07280, EC 3.1.3.104). Catalysed by 5-amino-6-(5-phospho-D-ribitylamino)uracil phosphatase: LC087_01465.
5) New starting compound: D-Ribulose 5-phosphate => L-3,4-Dihydroxybutan-2-one 4-phosphate. D-Ribulose 5-phosphate <=> L-3,4-Dihydroxybutan-2-one 4-phosphate + Formate (R07281, EC 4.1.99.12). Catalysed by 3,4-dihydroxy 2-butanone 4-phosphate synthase / GTP cyclohydrolase II: LC087_06595.
6) 5-Amino-6-(1-D-ribitylamino)uracil + L-3,4-Dihydroxybutan-2-one 4-phosphate => 6,7-Dimethyl-8-(D-ribityl)lumazine. 5-Amino-6-(1-D-ribitylamino)uracil + L-3,4-Dihydroxybutan-2-one 4-phosphate <=> 6,7-Dimethyl-8-(D-ribityl)lumazine + 2 H2O + Orthophosphate (R04457, EC 2.5.1.78). Catalysed by 6,7-dimethyl-8-ribityllumazine synthase: ribE (LC087_06590).
7) 6,7-Dimethyl-8-(D-ribityl)lumazine => Riboflavin. 2 6,7-Dimethyl-8-(D-ribityl)lumazine <=> Riboflavin + 5-Amino-6-(1-D-ribitylamino)uracil (R00066, EC 2.5.1.9). Catalysed by riboflavin synthase: ribE (LC087_06600).
8) Riboflavin => FMN. ATP + Riboflavin <=> ADP + FMN (R00549, EC 2.7.1.26). Catalysed by riboflavin kinase / FMN adenylyltransferase: ribF (LC087_04880).
9) FMN => FAD. ATP + FMN <=> Diphosphate + FAD (R00161, EC 2.7.7.2). Catalysed by riboflavin kinase / FMN adenylyltransferase: ribF.

[Menaquinone biosynthesis, chorismate (+ polyprenyl-PP) => menaquinol (module M00116, complete in this genome)]
1) Chorismate <=> Isochorismate (R01717, EC 5.4.4.2). Catalysed by menaquinone-specific isochorismate synthase: LC087_09485.
2) Isochorismate => 2-Succinyl-5-enolpyruvyl-6-hydroxy-3-cyclohexene-1-carboxylate. Isochorismate + 2-Oxoglutarate <=> 2-Succinyl-5-enolpyruvyl-6-hydroxy-3-cyclohexene-1-carboxylate + CO2 (R08165, EC 2.2.1.9). Catalysed by 2-succinyl-5-enolpyruvyl-6-hydroxy-3-cyclohexene-1-carboxylate synthase: menD (LC087_09480).
3) 2-Succinyl-5-enolpyruvyl-6-hydroxy-3-cyclohexene-1-carboxylate => (1R,6R)-6-Hydroxy-2-succinylcyclohexa-2,4-diene-1-carboxylate. 2-Succinyl-5-enolpyruvyl-6-hydroxy-3-cyclohexene-1-carboxylate <=> (1R,6R)-6-Hydroxy-2-succinylcyclohexa-2,4-diene-1-carboxylate + Pyruvate (R08166, EC 4.2.99.20). Catalysed by 2-succinyl-6-hydroxy-2,4-cyclohexadiene-1-carboxylate synthase: menH (LC087_09475).
4) (1R,6R)-6-Hydroxy-2-succinylcyclohexa-2,4-diene-1-carboxylate => 2-Succinylbenzoate. 2-Succinylbenzoate + H2O <=> (1R,6R)-6-Hydroxy-2-succinylcyclohexa-2,4-diene-1-carboxylate (R04031, EC 4.2.1.113). Catalysed by o-succinylbenzoate synthase: menC (LC087_09460).
5) 2-Succinylbenzoate => 2-Succinylbenzoyl-CoA. ATP + 2-Succinylbenzoate + CoA <=> AMP + Diphosphate + 2-Succinylbenzoyl-CoA (R04030, EC 6.2.1.26). Catalysed by o-succinylbenzoate---CoA ligase: LC087_09465.
6) 2-Succinylbenzoyl-CoA => 1,4-Dihydroxy-2-naphthoyl-CoA. 2-Succinylbenzoyl-CoA <=> 1,4-Dihydroxy-2-naphthoyl-CoA + H2O (R07263, EC 4.1.3.36). Catalysed by naphthoate synthase: menB (LC087_09470).
7) 1,4-Dihydroxy-2-naphthoyl-CoA => 1,4-Dihydroxy-2-naphthoate. 1,4-Dihydroxy-2-naphthoyl-CoA + H2O <=> 1,4-Dihydroxy-2-naphthoate + CoA (R07262, EC 3.1.2.28). Catalysed by 1,4-dihydroxy-2-naphthoyl-CoA hydrolase: LC087_00505.
8) 1,4-Dihydroxy-2-naphthoate + all-trans-Polyprenyl diphosphate => Demethylmenaquinol. all-trans-Polyprenyl diphosphate + 1,4-Dihydroxy-2-naphthoate <=> Demethylmenaquinol + Diphosphate + CO2 (R10757, EC 2.5.1.74). Catalysed by 1,4-dihydroxy-2-naphthoate polyprenyltransferase: LC087_09490.
9) Demethylmenaquinol => Menaquinol. Demethylmenaquinol + S-Adenosyl-L-methionine <=> Menaquinol + S-Adenosyl-L-homocysteine (R09736, EC 2.1.1.163). Catalysed by demethylmenaquinone methyltransferase / 2-methoxy-6-polyprenyl-1,4-benzoquinol methylase: LC087_06305.

[Pyrimidine ribonucleotide biosynthesis, UMP => UDP/UTP,CDP/CTP (module M00052, complete in this genome)]
1) UMP <=> UDP. ATP + UMP <=> ADP + UDP (R00158, EC 2.7.4.22). Catalysed by uridylate kinase: pyrH (LC087_04955).
2) UDP <=> UTP. ATP + UDP <=> ADP + UTP (R00156, EC 2.7.4.6). Catalysed by nucleoside-diphosphate kinase: ndk (LC087_06295).
3) UTP => CTP. ATP + UTP + Ammonia <=> ADP + Orthophosphate + CTP (R00571, EC 6.3.4.2). Catalysed by CTP synthase: LC087_12585. Alternatively: ATP + UTP + L-Glutamine + H2O <=> ADP + Orthophosphate + CTP + L-Glutamate (R00573, EC 6.3.4.2). Catalysed by CTP synthase: LC087_12585.
4) CTP <=> CDP. ATP + CDP <=> ADP + CTP (R00570, EC 2.7.4.6). Catalysed by nucleoside-diphosphate kinase: ndk.

[NAD biosynthesis, aspartate => quinolinate => NAD (module M00115, complete in this genome)]
1) L-Aspartate => Iminoaspartate. L-Aspartate + Oxygen <=> Iminoaspartate + Hydrogen peroxide (R00481, EC 1.4.3.16). Catalysed by L-aspartate oxidase: nadB (LC087_08240).
2) Iminoaspartate => Quinolinate. Quinolinate + 2 H2O + Orthophosphate <=> Iminoaspartate + Glycerone phosphate (R04292, EC 2.5.1.72). Catalysed by quinolinate synthase: nadA (LC087_08230).
3) Quinolinate => Nicotinate D-ribonucleotide. Nicotinate D-ribonucleotide + Diphosphate + CO2 <=> Quinolinate + 5-Phospho-alpha-D-ribose 1-diphosphate (R03348, EC 2.4.2.19). Catalysed by nicotinate-nucleotide pyrophosphorylase (carboxylating): nadC (LC087_08235).
4) Nicotinate D-ribonucleotide => Deamino-NAD+. ATP + Nicotinate D-ribonucleotide <=> Diphosphate + Deamino-NAD+ (R03005, EC 2.7.7.18). Catalysed by nicotinate-nucleotide adenylyltransferase: LC087_07895, nadD (LC087_16860).
5) Deamino-NAD+ => NAD+. ATP + Deamino-NAD+ + Ammonia <=> AMP + Diphosphate + NAD+ (R00189, EC 6.3.1.5). Catalysed by NAD+ synthase: nadE (LC087_02240).

[Pantothenate biosynthesis, valine/L-aspartate => pantothenate (module M00119, complete in this genome)]
1) L-Valine <=> 3-Methyl-2-oxobutanoic acid. L-Valine + 2-Oxoglutarate <=> 3-Methyl-2-oxobutanoic acid + L-Glutamate (R01214, EC 2.6.1.42). Catalysed by branched-chain amino acid aminotransferase: ilvE (LC087_08510).
2) 3-Methyl-2-oxobutanoic acid => 2-Dehydropantoate. 5,10-Methylenetetrahydrofolate + 3-Methyl-2-oxobutanoic acid + H2O <=> Tetrahydrofolate + 2-Dehydropantoate (R01226, EC 2.1.2.11). Catalysed by 3-methyl-2-oxobutanoate hydroxymethyltransferase: panB (LC087_06145).
3) 2-Dehydropantoate => (R)-Pantoate. (R)-Pantoate + NADP+ <=> 2-Dehydropantoate + NADPH + H+ (R02472, EC 1.1.1.169). Catalysed by 2-dehydropantoate 2-reductase: LC087_05650, LC087_18600.
4) New starting compound: L-Aspartate => beta-Alanine. L-Aspartate <=> beta-Alanine + CO2 (R00489, EC 4.1.1.11). Catalysed by aspartate 1-decarboxylase: panD (LC087_06135).
5) (R)-Pantoate + beta-Alanine => Pantothenate. ATP + (R)-Pantoate + beta-Alanine <=> AMP + Diphosphate + Pantothenate (R02473, EC 6.3.2.1). Catalysed by pantoate--beta-alanine ligase: panC (LC087_06140).

[Adenine ribonucleotide biosynthesis, IMP => ADP,ATP (module M00049, complete in this genome)]
1) IMP => N6-(1,2-Dicarboxyethyl)-AMP. GTP + IMP + L-Aspartate <=> GDP + Orthophosphate + N6-(1,2-Dicarboxyethyl)-AMP (R01135, EC 6.3.4.4). Catalysed by adenylosuccinate synthase: LC087_13620.
2) N6-(1,2-Dicarboxyethyl)-AMP => AMP. N6-(1,2-Dicarboxyethyl)-AMP <=> Fumarate + AMP (R01083, EC 4.3.2.2). Catalysed by adenylosuccinate lyase: purB (LC087_16130).
3) AMP => ADP. ATP + AMP <=> 2 ADP (R00127, EC 2.7.4.3). Catalysed by adenylate kinase: LC087_14570.
4) ADP => ATP. ATP + NDP <=> ADP + Nucleoside triphosphate (R00331, EC 2.7.4.6). Catalysed by nucleoside-diphosphate kinase: ndk.

[Lipoic acid biosynthesis, animals and bacteria, octanoyl-ACP => dihydrolipoyl-H => dihydrolipoyl-E2 (module M00883, complete in this genome)]
1) Octanoyl-[acp] => [Glycine cleavage system H]-N6-octanoyl-L-lysine. Octanoyl-[acp] + Glycine cleavage system H <=> [Glycine cleavage system H]-N6-octanoyl-L-lysine + Acyl-carrier protein (R12428, EC 2.3.1.181). Catalysed by lipoyl(octanoyl) transferase: LC087_07260.
2) [Glycine cleavage system H]-N6-octanoyl-L-lysine => Dihydrolipoylprotein. [Glycine cleavage system H]-N6-octanoyl-L-lysine + [Fe-S] cluster scaffold protein carrying a [4Fe-4S]2+ cluster + 2 S-Adenosyl-L-methionine + 2 Reduced [2Fe-2S] ferredoxin + 8 H+ <=> Dihydrolipoylprotein + [Fe-S] cluster scaffold protein + 2 Hydrogen sulfide + 4 Fe2+ + 2 L-Methionine + 2 5'-Deoxyadenosine + 2 Oxidized [2Fe-2S] ferredoxin (R12424, EC 2.8.1.8). Catalysed by lipoyl synthase: lipA (LC087_10235).
3) Dihydrolipoylprotein => Enzyme N6-(dihydrolipoyl)lysine. Dihydrolipoylprotein + Lipoyl-carrier protein E2 <=> Glycine cleavage system H + Enzyme N6-(dihydrolipoyl)lysine (R12432, EC 2.3.1.204). Catalysed by lipoyl-[GcvH]:protein N-lipoyltransferase: LC087_12910.

[Heme biosynthesis, plants and bacteria, glutamate => heme (module M00121, partly present)]
1) L-Glutamate => L-Glutamyl-tRNA(Glu). tRNA(Glu) + L-Glutamate + ATP <=> L-Glutamyl-tRNA(Glu) + Diphosphate + AMP (R05578, EC 6.1.1.24). Catalysed by nondiscriminating glutamyl-tRNA synthetase: gltX (LC087_14340).
2) L-Glutamyl-tRNA(Glu) => (S)-4-Amino-5-oxopentanoate. L-Glutamyl-tRNA(Glu) + NADPH + H+ <=> (S)-4-Amino-5-oxopentanoate + tRNA(Glu) + NADP+ (R04109, EC 1.2.1.70). Catalysed by glutamyl-tRNA reductase: hemA (LC087_08435).
3) (S)-4-Amino-5-oxopentanoate => 5-Aminolevulinate. 5-Aminolevulinate <=> (S)-4-Amino-5-oxopentanoate (R02272, EC 5.4.3.8). Catalysed by glutamate-1-semialdehyde 2,1-aminomutase: hemL (LC087_08410), LC087_18765.
4) 5-Aminolevulinate => Porphobilinogen. 2 5-Aminolevulinate <=> Porphobilinogen + 2 H2O (R00036, EC 4.2.1.24). Catalysed by porphobilinogen synthase: hemB (LC087_08415).
5) Porphobilinogen => Hydroxymethylbilane. Reaction R00084. No gene is listed for this step.
6) Hydroxymethylbilane => Uroporphyrinogen III. Hydroxymethylbilane <=> Uroporphyrinogen III + H2O (R03165, EC 4.2.1.75). Catalysed by uroporphyrinogen-III synthase: LC087_08420.
7) Uroporphyrinogen III => Coproporphyrinogen III. Uroporphyrinogen III <=> Coproporphyrinogen III + 4 CO2 (R03197, EC 4.1.1.37). Catalysed by uroporphyrinogen decarboxylase: hemE (LC087_01030).
8) Coproporphyrinogen III => Protoporphyrinogen IX. Coproporphyrinogen III + 2 S-Adenosyl-L-methionine <=> Protoporphyrinogen IX + 2 CO2 + 2 L-Methionine + 2 5'-Deoxyadenosine (R06895, EC 1.3.98.3). Catalysed by oxygen-independent coproporphyrinogen III oxidase: LC087_00865, hemW (LC087_07820).
9) Protoporphyrinogen IX => Protoporphyrin. Protoporphyrinogen IX + 3 Oxygen <=> Protoporphyrin + 3 Hydrogen peroxide (R03222, EC 1.3.3.4). Catalysed by protoporphyrinogen/coproporphyrinogen III oxidase: hemY (LC087_01040).
10) Protoporphyrin => Heme. Protoporphyrin + Fe2+ <=> Heme + 2 H+ (R00310, EC 4.98.1.1). Catalysed by protoporphyrin/coproporphyrin ferrochelatase: hemH (LC087_01035).

[Pimeloyl-ACP biosynthesis, BioC-BioH pathway, malonyl-ACP => pimeloyl-ACP (module M00572, partly present)]
1) Malonyl-[acyl-carrier protein] => Malonyl-[acp] methyl ester. Reaction R09543. No gene is listed for this step.
2) Malonyl-[acp] methyl ester => 3-Ketoglutaryl-[acp] methyl ester. Malonyl-[acp] methyl ester + Malonyl-[acyl-carrier protein] <=> 3-Ketoglutaryl-[acp] methyl ester + CO2 + Acyl-carrier protein (R10115, EC 2.3.1.179). Catalysed by 3-oxoacyl-[acyl-carrier-protein] synthase II: fabF (LC087_01545).
3) 3-Ketoglutaryl-[acp] methyl ester => 3-Hydroxyglutaryl-[acp] methyl ester. 3-Ketoglutaryl-[acp] methyl ester + NADPH + H+ <=> 3-Hydroxyglutaryl-[acp] methyl ester + NADP+ (R10116, EC 1.1.1.100). Catalysed by 3-oxoacyl-[acyl-carrier protein] reductase: LC087_01825, LC087_04770, fabG (LC087_05240), LC087_08930.
4) 3-Hydroxyglutaryl-[acp] methyl ester => Enoylglutaryl-[acp] methyl ester. 3-Hydroxyglutaryl-[acp] methyl ester <=> Enoylglutaryl-[acp] methyl ester + H2O (R10117, EC 4.2.1.59). Catalysed by 3-hydroxyacyl-[acyl-carrier-protein] dehydratase: fabZ (LC087_12065).
5) Enoylglutaryl-[acp] methyl ester => Glutaryl-[acp] methyl ester. Enoylglutaryl-[acp] methyl ester + NADPH + H+ <=> Glutaryl-[acp] methyl ester + NADP+ (R10118, EC 1.3.1.10). Catalysed by enoyl-[acyl-carrier protein] reductase I: fabI (LC087_01715).
6) Glutaryl-[acp] methyl ester => 3-Ketopimeloyl-[acp] methyl ester. Glutaryl-[acp] methyl ester + Malonyl-[acyl-carrier protein] <=> 3-Ketopimeloyl-[acp] methyl ester + CO2 + Acyl-carrier protein (R10119, EC 2.3.1.179). Catalysed by 3-oxoacyl-[acyl-carrier-protein] synthase II: fabF.
7) 3-Ketopimeloyl-[acp] methyl ester => 3-Hydroxypimeloyl-[acp] methyl ester. 3-Ketopimeloyl-[acp] methyl ester + NADPH + H+ <=> 3-Hydroxypimeloyl-[acp] methyl ester + NADP+ (R10120, EC 1.1.1.100). Catalysed by 3-oxoacyl-[acyl-carrier protein] reductase: LC087_01825, LC087_04770, fabG, LC087_08930.
8) 3-Hydroxypimeloyl-[acp] methyl ester => Enoylpimeloyl-[acp] methyl ester. 3-Hydroxypimeloyl-[acp] methyl ester <=> Enoylpimeloyl-[acp] methyl ester + H2O (R10121, EC 4.2.1.59). Catalysed by 3-hydroxyacyl-[acyl-carrier-protein] dehydratase: fabZ.
9) Enoylpimeloyl-[acp] methyl ester => Pimeloyl-[acyl-carrier protein] methyl ester. Enoylpimeloyl-[acp] methyl ester + NADPH + H+ <=> Pimeloyl-[acyl-carrier protein] methyl ester + NADP+ (R10122, EC 1.3.1.10). Catalysed by enoyl-[acyl-carrier protein] reductase I: fabI.
10) Pimeloyl-[acyl-carrier protein] methyl ester => Pimeloyl-[acyl-carrier protein]. Reaction R09725. No gene is listed for this step.

[Heme biosynthesis, bacteria, glutamyl-tRNA => coproporphyrin III => heme (module M00926, partly present)]
1) L-Glutamyl-tRNA(Glu) => (S)-4-Amino-5-oxopentanoate. Reaction R04109 (hemA), as in step 2 of module M00121.
2) (S)-4-Amino-5-oxopentanoate => 5-Aminolevulinate. Reaction R02272 (hemL, LC087_18765), as in step 3 of module M00121.
3) 5-Aminolevulinate => Porphobilinogen. Reaction R00036 (hemB), as in step 4 of module M00121.
4) Porphobilinogen => Hydroxymethylbilane. Reaction R00084. No gene is listed for this step.
5) Hydroxymethylbilane => Uroporphyrinogen III. Reaction R03165 (LC087_08420), as in step 6 of module M00121.
6) Uroporphyrinogen III => Coproporphyrinogen III. Reaction R03197 (hemE), as in step 7 of module M00121.
7) Coproporphyrinogen III => Coproporphyrin III. Coproporphyrinogen III + 3 Oxygen <=> Coproporphyrin III + 3 Hydrogen peroxide (R04178, EC 1.3.3.15). Catalysed by protoporphyrinogen/coproporphyrinogen III oxidase: hemY.
8) Coproporphyrin III => Fe-coproporphyrin III. Fe-coproporphyrin III + 2 H+ <=> Coproporphyrin III + Fe2+ (R11329, EC 4.99.1.9). Catalysed by protoporphyrin/coproporphyrin ferrochelatase: hemH.
9) Fe-coproporphyrin III => Heme. Fe-coproporphyrin III + 2 Hydrogen peroxide <=> Heme + 2 CO2 + 4 H2O (R11522, EC 1.3.98.5). Catalysed by hydrogen peroxide-dependent heme synthase: LC087_12920.

[Thiamine biosynthesis, prokaryotes, AIR (+ DXP/glycine) => TMP/TPP (module M00895, partly present)]
1) Sulfur-carrier protein => Adenylyl-[sulfur-carrier protein]. Sulfur-carrier protein + ATP <=> Adenylyl-[sulfur-carrier protein] + Diphosphate (R07459, EC 2.7.7.73). Catalysed by sulfur carrier protein ThiS adenylyltransferase: LC087_01705.
2) Adenylyl-[sulfur-carrier protein] => Thiocarboxy-[sulfur-carrier protein]. [Enzyme]-S-sulfanylcysteine + Adenylyl-[sulfur-carrier protein] + Reduced acceptor <=> AMP + Thiocarboxy-[sulfur-carrier protein] + [Enzyme]-cysteine + Acceptor (R07461, EC 2.8.1.4). Catalysed by tRNA uracil 4-sulfurtransferase: thiI (LC087_09000).
3) New starting compound: Glycine => Iminoglycine. Glycine + Oxygen <=> Iminoglycine + Hydrogen peroxide (R07463, EC 1.4.3.19). Catalysed by glycine oxidase: LC087_01690.
4) 1-Deoxy-D-xylulose 5-phosphate + Iminoglycine + Thiocarboxy-[sulfur-carrier protein] => 2-[(2R,5Z)-2-Carboxy-4-methylthiazol-5(2H)-ylidene]ethyl phosphate. 1-Deoxy-D-xylulose 5-phosphate + Iminoglycine + Thiocarboxy-[sulfur-carrier protein] <=> 2-[(2R,5Z)-2-Carboxy-4-methylthiazol-5(2H)-ylidene]ethyl phosphate + Sulfur-carrier protein + 2 H2O (R10247, EC 2.8.1.10). Catalysed by thiazole synthase: LC087_01700.
5) 2-[(2R,5Z)-2-Carboxy-4-methylthiazol-5(2H)-ylidene]ethyl phosphate <=> 2-(2-Carboxy-4-methylthiazol-5-yl)ethyl phosphate (R09977, EC 5.3.99.10). Catalysed by thiazole tautomerase (transcriptional regulator TenI): LC087_01685.
6) New starting compound: Aminoimidazole ribotide => 4-Amino-2-methyl-5-(phosphooxymethyl)pyrimidine. Reaction R03472. No gene is listed for this step.
7) 4-Amino-2-methyl-5-(phosphooxymethyl)pyrimidine => 4-Amino-5-hydroxymethyl-2-methylpyrimidine diphosphate. ATP + 4-Amino-2-methyl-5-(phosphooxymethyl)pyrimidine <=> ADP + 4-Amino-5-hydroxymethyl-2-methylpyrimidine diphosphate (R04509, EC 2.7.4.7). Catalysed by hydroxymethylpyrimidine/phosphomethylpyrimidine kinase: thiD (LC087_01710).
8) 4-Amino-5-hydroxymethyl-2-methylpyrimidine diphosphate + 2-(2-Carboxy-4-methylthiazol-5-yl)ethyl phosphate => Thiamin monophosphate. 4-Amino-5-hydroxymethyl-2-methylpyrimidine diphosphate + 2-(2-Carboxy-4-methylthiazol-5-yl)ethyl phosphate <=> Thiamin monophosphate + Diphosphate + CO2 (R10712, EC 2.5.1.3). Catalysed by thiamine-phosphate pyrophosphorylase: thiE (LC087_10690).
9) Thiamin monophosphate => Thiamin diphosphate. ATP + Thiamin monophosphate <=> ADP + Thiamin diphosphate (R00617, EC 2.7.4.16). Catalysed by thiamine-monophosphate kinase: thiL (LC087_15615).

[Siroheme biosynthesis, glutamyl-tRNA => siroheme (module M00846, partly present)]
1) L-Glutamyl-tRNA(Glu) => (S)-4-Amino-5-oxopentanoate. Reaction R04109 (hemA), as in step 2 of module M00121.
2) (S)-4-Amino-5-oxopentanoate => 5-Aminolevulinate. Reaction R02272 (hemL, LC087_18765), as in step 3 of module M00121.
3) 5-Aminolevulinate => Porphobilinogen. Reaction R00036 (hemB), as in step 4 of module M00121.
4) Porphobilinogen => Hydroxymethylbilane. Reaction R00084. No gene is listed for this step.
5) Hydroxymethylbilane => Uroporphyrinogen III. Reaction R03165 (LC087_08420), as in step 6 of module M00121.
6) Uroporphyrinogen III => Precorrin 2. 2 S-Adenosyl-L-methionine + Uroporphyrinogen III <=> 2 S-Adenosyl-L-homocysteine + Precorrin 2 (R03194, EC 2.1.1.107). Catalysed by uroporphyrin-III C-methyltransferase: cobA (LC087_05385).
7) Precorrin 2 => Sirohydrochlorin. Precorrin 2 + NAD+ <=> Sirohydrochlorin + NADH + H+ (R03947, EC 1.3.1.76). Catalysed by precorrin-2 dehydrogenase: LC087_05380.
8) Sirohydrochlorin => Siroheme. Siroheme + 2 H+ <=> Fe2+ + Sirohydrochlorin (R02864, EC 4.99.1.4). Catalysed by sirohydrochlorin ferrochelatase: LC087_04175.

[De novo pyrimidine biosynthesis, glutamine (+ PRPP) => UMP (module M00051, partly present)]
1) L-Glutamine => Carbamoyl phosphate. 2 ATP + L-Glutamine + HCO3- + H2O <=> 2 ADP + Orthophosphate + L-Glutamate + Carbamoyl phosphate (R00575, EC 6.3.5.5). Catalysed by carbamoyl-phosphate synthase large subunit: carB (LC087_05450); carbamoyl-phosphate synthase small subunit: LC087_05455.
2) Carbamoyl phosphate => N-Carbamoyl-L-aspartate. Carbamoyl phosphate + L-Aspartate <=> Orthophosphate + N-Carbamoyl-L-aspartate (R01397, EC 2.1.3.2). Catalysed by aspartate carbamoyltransferase catalytic subunit: LC087_05465.
3) N-Carbamoyl-L-aspartate => (S)-Dihydroorotate. (S)-Dihydroorotate + H2O <=> N-Carbamoyl-L-aspartate (R01993, EC 3.5.2.3). Catalysed by dihydroorotase: LC087_05460.
4) (S)-Dihydroorotate => Orotate. (S)-Dihydroorotate + NAD+ <=> Orotate + H+ + NADH (R01869, EC 1.3.1.14). Catalysed by dihydroorotate dehydrogenase electron transfer subunit: LC087_05445; dihydroorotate dehydrogenase (NAD+) catalytic subunit: LC087_05440.
5) Orotate + 5-Phospho-alpha-D-ribose 1-diphosphate => Orotidine 5'-phosphate. Orotidine 5'-phosphate + Diphosphate <=> Orotate + 5-Phospho-alpha-D-ribose 1-diphosphate (R01870, EC 2.4.2.10). Catalysed by orotate phosphoribosyltransferase: pyrE (LC087_05430).
6) Orotidine 5'-phosphate => UMP. Orotidine 5'-phosphate <=> UMP + CO2 (R00965, EC 4.1.1.23). Catalysed by orotidine-5'-phosphate decarboxylase: pyrF (LC087_05435).

[NAD biosynthesis, tryptophan => quinolinate => NAD (module M00912, partly present)]
1) L-Tryptophan => L-Formylkynurenine. L-Tryptophan + Oxygen <=> L-Formylkynurenine (R00678, EC 1.13.11.11). Catalysed by tryptophan 2,3-dioxygenase: kynA (LC087_02035).
2) L-Formylkynurenine => L-Kynurenine. L-Formylkynurenine + H2O <=> Formate + L-Kynurenine (R01959, EC 3.5.1.9). Catalysed by arylformamidase: LC087_06950.
3) L-Kynurenine => 3-Hydroxy-L-kynurenine. Reaction R01960. No gene is listed for this step.
4) 3-Hydroxy-L-kynurenine => 3-Hydroxyanthranilate. 3-Hydroxy-L-kynurenine + H2O <=> 3-Hydroxyanthranilate + L-Alanine (R02668, EC 3.7.1.3). Catalysed by kynureninase: kynU (LC087_02065).
5) 3-Hydroxyanthranilate => 2-Amino-3-carboxymuconate semialdehyde. Reaction R02665. No gene is listed for this step.
6) 2-Amino-3-carboxymuconate semialdehyde => Quinolinate. Quinolinate + H2O <=> 2-Amino-3-carboxymuconate semialdehyde (R04293). Non-enzymatic.
7) Quinolinate => Nicotinate D-ribonucleotide. Reaction R03348 (nadC), as in step 3 of module M00115.
8) Nicotinate D-ribonucleotide => Deamino-NAD+. Reaction R03005 (LC087_07895, nadD), as in step 4 of module M00115.
9) Deamino-NAD+ => NAD+. Reaction R00189 (nadE), as in step 5 of module M00115.

[Tetrahydrofolate biosynthesis, mediated by ribA and trpF, GTP => THF (module M00840, partly present)]
1) GTP => 2,5-Diamino-6-(5-phospho-D-ribosylamino)pyrimidin-4(3H)-one. Reaction R00425 (LC087_06595), as in step 1 of module M00125.
2) 2,5-Diamino-6-(5-phospho-D-ribosylamino)pyrimidin-4(3H)-one => Dihydroneopterin phosphate. Reaction R11072. No gene is listed for this step.
3) Dihydroneopterin phosphate => 7,8-Dihydroneopterin. Reaction R04621. No gene is listed for this step.
4) 7,8-Dihydroneopterin => 6-(Hydroxymethyl)-7,8-dihydropterin. 7,8-Dihydroneopterin <=> Glycolaldehyde + 6-(Hydroxymethyl)-7,8-dihydropterin (R03504, EC 4.1.2.25). Catalysed by 7,8-dihydroneopterin aldolase/epimerase/oxygenase: folB (LC087_14185).
5) 6-(Hydroxymethyl)-7,8-dihydropterin => 6-Hydroxymethyl-7,8-dihydropterin diphosphate. Reaction R03503. No gene is listed for this step.
6) From the product of step 4: 6-(Hydroxymethyl)-7,8-dihydropterin => Dihydropteroate. Reaction R03066. No gene is listed for this step.
7) From the product of step 5: 6-Hydroxymethyl-7,8-dihydropterin diphosphate => Dihydropteroate. Reaction R03067. No gene is listed for this step.
8) Dihydropteroate => Dihydrofolate. ATP + Dihydropteroate + L-Glutamate <=> ADP + Orthophosphate + Dihydrofolate (R02237, EC 6.3.2.12, 6.3.2.17). Catalysed by dihydrofolate synthase / folylpolyglutamate synthase: LC087_08355.
9) Dihydrofolate <=> Tetrahydrofolate. Tetrahydrofolate + NAD+ <=> Dihydrofolate + NADH + H+ (R00936, EC 1.5.1.3). Catalysed by dihydrofolate reductase: LC087_05895. Alternatively: Tetrahydrofolate + NADP+ <=> Dihydrofolate + NADPH + H+ (R00939, EC 1.5.1.3). Catalysed by dihydrofolate reductase: LC087_05895.

[Molybdenum cofactor biosynthesis, GTP => molybdenum cofactor (module M00880, partly present)]
1) GTP => (8S)-3',8-Cyclo-7,8-dihydroguanosine 5'-triphosphate. GTP + S-Adenosyl-L-methionine + Reduced acceptor <=> (8S)-3',8-Cyclo-7,8-dihydroguanosine 5'-triphosphate + 5'-Deoxyadenosine + L-Methionine + Acceptor (R09394, EC 4.1.99.22). Catalysed by GTP 3',8-cyclase: moaA (LC087_17010).
2) (8S)-3',8-Cyclo-7,8-dihydroguanosine 5'-triphosphate => Precursor Z. (8S)-3',8-Cyclo-7,8-dihydroguanosine 5'-triphosphate + H2O <=> Precursor Z + Diphosphate (R11372, EC 4.6.1.17). Catalysed by cyclic pyranopterin monophosphate synthase: moaC (LC087_16985).
3) Precursor Z => Molybdopterin. Precursor Z + 2 Thiocarboxy-[sulfur-carrier protein] <=> Molybdopterin + 2 Sulfur-carrier protein (R09395, EC 2.8.1.12). Catalysed by molybdopterin synthase catalytic subunit: LC087_16965.
4) Molybdopterin => Adenylated molybdopterin. ATP + Molybdopterin <=> Diphosphate + Adenylated molybdopterin (R09726, EC 2.7.7.75). Catalysed by molybdopterin adenylyltransferase: LC087_13150.
5) Adenylated molybdopterin => Molybdoenzyme molybdenum cofactor. Reaction R09735. No gene is listed for this step.

[Further reactions]
- 2-Methoxy-6-all-trans-polyprenyl-1,4-benzoquinol => 5-Methoxy-2-methyl-3-(all-trans-polyprenyl)benzene-1,4-diol. S-Adenosyl-L-methionine + 2-Methoxy-6-all-trans-polyprenyl-1,4-benzoquinol <=> S-Adenosyl-L-homocysteine + 5-Methoxy-2-methyl-3-(all-trans-polyprenyl)benzene-1,4-diol (R09737, EC 2.1.1.201). Catalysed by demethylmenaquinone methyltransferase / 2-methoxy-6-polyprenyl-1,4-benzoquinol methylase: LC087_06305.
- Cob(II)yrinate a,c diamide => Adenosyl cobyrinate a,c diamide. 2 ATP + 2 Cob(II)yrinate a,c diamide + [Reduced NADPH---hemoprotein reductase] <=> 2 Triphosphate + 2 Adenosyl cobyrinate a,c diamide + [Oxidized NADPH---hemoprotein reductase] (R12184, EC 2.5.1.17). Catalysed by cob(I)alamin adenosyltransferase: LC087_06510.
- D-Glucose 1-phosphate => UDP-glucose. UTP + D-Glucose 1-phosphate <=> Diphosphate + UDP-glucose (R00289, EC 2.7.7.9). Catalysed by UTP--glucose-1-phosphate uridylyltransferase: galU (LC087_11855).
- UDP-glucose => UDP-glucuronate. UDP-glucose + H2O + 2 NAD+ <=> UDP-glucuronate + 2 NADH + 2 H+ (R00286, EC 1.1.1.22). Catalysed by UDPglucose 6-dehydrogenase: LC087_11790, LC087_11875.
- 2-Oxo-3-hydroxy-4-phosphobutanoate <=> O-Phospho-4-hydroxy-L-threonine. O-Phospho-4-hydroxy-L-threonine + 2-Oxoglutarate <=> 2-Oxo-3-hydroxy-4-phosphobutanoate + L-Glutamate (R05085, EC 2.6.1.52). Catalysed by phosphoserine aminotransferase: serC (LC087_00965).
- D-4'-Phosphopantothenate => (R)-4'-Phosphopantothenoyl-L-cysteine. CTP + D-4'-Phosphopantothenate + L-Cysteine <=> CMP + Diphosphate + (R)-4'-Phosphopantothenoyl-L-cysteine (R04231, EC 6.3.2.5). Catalysed by phosphopantothenoylcysteine decarboxylase / phosphopantothenate---cysteine ligase: coaBC (LC087_05345).
- (R)-4'-Phosphopantothenoyl-L-cysteine => Pantetheine 4'-phosphate. (R)-4'-Phosphopantothenoyl-L-cysteine <=> Pantetheine 4'-phosphate + CO2 (R03269, EC 4.1.1.36). Catalysed by phosphopantothenoylcysteine decarboxylase / phosphopantothenate---cysteine ligase: coaBC.
- Pantetheine 4'-phosphate => Dephospho-CoA. ATP + Pantetheine 4'-phosphate <=> Diphosphate + Dephospho-CoA (R03035, EC 2.7.7.3). Catalysed by pantetheine-phosphate adenylyltransferase: coaD (LC087_05710).
- Thiamine => Thiamin diphosphate. ATP + Thiamine <=> AMP + Thiamin diphosphate (R00619, EC 2.7.6.2). Catalysed by thiamine pyrophosphokinase: LC087_05295.
- Pantothenate => D-4'-Phosphopantothenate. ATP + Pantothenate <=> ADP + D-4'-Phosphopantothenate (R03018, EC 2.7.1.33). Catalysed by type III pantothenate kinase: LC087_14150.
- 3-Aminopropanal => beta-Alanine. 3-Aminopropanal + NAD+ + H2O <=> beta-Alanine + NADH + H+ (R00904, EC 1.2.1.3). Catalysed by aldehyde dehydrogenase (NAD+): LC087_10120.
- 5,10-Methylenetetrahydrofolate <=> 5,10-Methenyltetrahydrofolate. 5,10-Methylenetetrahydrofolate + NADP+ <=> 5,10-Methenyltetrahydrofolate + NADPH (R01220, EC 1.5.1.5). Catalysed by methylenetetrahydrofolate dehydrogenase (NADP+) / methenyltetrahydrofolate cyclohydrolase: folD (LC087_07130).
- 5,10-Methenyltetrahydrofolate <=> 10-Formyltetrahydrofolate. 5,10-Methenyltetrahydrofolate + H2O <=> 10-Formyltetrahydrofolate + H+ (R01655, EC 3.5.4.9). Catalysed by methylenetetrahydrofolate dehydrogenase (NADP+) / methenyltetrahydrofolate cyclohydrolase: folD.
- [Lipoyl-carrier protein E2]-N6-octanoyl-L-lysine => Enzyme N6-(dihydrolipoyl)lysine. [Lipoyl-carrier protein E2]-N6-octanoyl-L-lysine + [Fe-S] cluster scaffold protein carrying a [4Fe-4S]2+ cluster + 2 S-Adenosyl-L-methionine + 2 Reduced [2Fe-2S] ferredoxin + 8 H+ <=> Enzyme N6-(dihydrolipoyl)lysine + [Fe-S] cluster scaffold protein + 2 Hydrogen sulfide + 4 Fe2+ + 2 L-Methionine + 2 5'-Deoxyadenosine + 2 Oxidized [2Fe-2S] ferredoxin (R12423, EC 2.8.1.8). Catalysed by lipoyl synthase: lipA.
- Fe-coproporphyrin III => Heme. Fe-coproporphyrin III + 2 S-Adenosyl-L-methionine <=> Heme + 2 CO2 + 2 5'-Deoxyadenosine + 2 L-Methionine (R12002, EC 1.3.98.6). Catalysed by AdoMet-dependent heme synthase: LC087_16910.
- D-Ribose 5-phosphate + D-Glyceraldehyde 3-phosphate + L-Glutamine => Pyridoxal phosphate. D-Ribose 5-phosphate + D-Glyceraldehyde 3-phosphate + L-Glutamine <=> Pyridoxal phosphate + L-Glutamate + 3 H2O + Orthophosphate (R10089, EC 4.3.3.6). Catalysed by pyridoxal 5'-phosphate synthase pdxS subunit: pdxS (LC087_13800); pyridoxal 5'-phosphate synthase pdxT subunit: pdxT (LC087_13805).
- 4-Amino-4-deoxychorismate => 4-Aminobenzoate. 4-Amino-4-deoxychorismate <=> 4-Aminobenzoate + Pyruvate (R05553, EC 4.1.3.38). Catalysed by 4-amino-4-deoxychorismate lyase: pabC (LC087_14175).
- Heme => Heme O. Heme + H2O + trans,trans-Farnesyl diphosphate <=> Heme O + Diphosphate (R07411, EC 2.5.1.141). Catalysed by heme o synthase: cyoE (LC087_05800).
- Heme O => Heme A. Heme O + H2O + 2 Acceptor <=> Heme A + 2 Reduced acceptor (R07412, EC 1.17.99.9). Catalysed by heme a synthase: LC087_05805.
- 7,8-Dihydroneopterin 3'-triphosphate => 6-Pyruvoyltetrahydropterin. 7,8-Dihydroneopterin 3'-triphosphate <=> 6-Pyruvoyltetrahydropterin + Triphosphate (R04286, EC 4.2.3.12). Catalysed by 6-pyruvoyltetrahydropterin/6-carboxytetrahydropterin synthase: queD (LC087_01980).
- 4-Methyl-5-(2-phosphooxyethyl)thiazole + 4-Amino-5-hydroxymethyl-2-methylpyrimidine diphosphate => Thiamin monophosphate. 4-Amino-5-hydroxymethyl-2-methylpyrimidine diphosphate + 4-Methyl-5-(2-phosphooxyethyl)thiazole <=> Diphosphate + Thiamin monophosphate (R03223, EC 2.5.1.3). Catalysed by thiamine-phosphate pyrophosphorylase: thiE.
- NAD+ => NADP+. ATP + NAD+ <=> ADP + NADP+ (R00104, EC 2.7.1.23). Catalysed by NAD+ kinase: LC087_01660, LC087_08980.
- Dihydrofolate <=> Folate. Dihydrofolate + NAD+ <=> Folate + NADH + H+ (R02235, EC 1.5.1.3). Catalysed by dihydrofolate reductase: LC087_05895.
- Folate => Tetrahydrofolate. Tetrahydrofolate + 2 NAD+ <=> Folate + 2 NADH + 2 H+ (R00937, EC 1.5.1.3). Catalysed by dihydrofolate reductase: LC087_05895.
- Tetrahydrofolate <=> THF-L-glutamate. ATP + Tetrahydrofolate + L-Glutamate <=> ADP + Orthophosphate + THF-L-glutamate (R00942, EC 6.3.2.17). Catalysed by dihydrofolate synthase / folylpolyglutamate synthase: LC087_08355.
- Folate => Tetrahydrofolate. Tetrahydrofolate + 2 NADP+ <=> Folate + 2 NADPH + 2 H+ (R00940, EC 1.5.1.3). Catalysed by dihydrofolate reductase: LC087_05895.
- Dihydrofolate <=> Folate. Dihydrofolate + NADP+ <=> Folate + NADPH + H+ (R02236, EC 1.5.1.3). Catalysed by dihydrofolate reductase: LC087_05895.
- UDP-glucuronate <=> UDP-D-galacturonate (R01385, EC 5.1.3.6). Catalysed by UDP-glucuronate 4-epimerase: LC087_11785.
- Thiamine => 5-(2-Hydroxyethyl)-4-methylthiazole + 4-Amino-5-hydroxymethyl-2-methylpyrimidine. Thiamine + H2O <=> 4-Amino-5-hydroxymethyl-2-methylpyrimidine + 5-(2-Hydroxyethyl)-4-methylthiazole + H+ (R02133, EC 3.5.99.2). Catalysed by thiaminase (transcriptional activator TenA): tenA (LC087_02280).
- 4-Amino-5-hydroxymethyl-2-methylpyrimidine => 4-Amino-2-methyl-5-(phosphooxymethyl)pyrimidine. ATP + 4-Amino-5-hydroxymethyl-2-methylpyrimidine <=> ADP + 4-Amino-2-methyl-5-(phosphooxymethyl)pyrimidine (R03471, EC 2.7.1.49). Catalysed by hydroxymethylpyrimidine/phosphomethylpyrimidine kinase: thiD.
- 5-(2-Hydroxyethyl)-4-methylthiazole => 4-Methyl-5-(2-phosphooxyethyl)thiazole. ATP + 5-(2-Hydroxyethyl)-4-methylthiazole <=> ADP + 4-Methyl-5-(2-phosphooxyethyl)thiazole (R04448, EC 2.7.1.50). Catalysed by hydroxyethylthiazole kinase: thiM (LC087_02300).
- Enzyme N6-(dihydrolipoyl)lysine <=> Enzyme N6-(lipoyl)lysine. Enzyme N6-(dihydrolipoyl)lysine + NAD+ <=> Enzyme N6-(lipoyl)lysine + NADH + H+ (R07618, EC 1.8.1.4). Catalysed by dihydrolipoyl dehydrogenase: lpdA (LC087_03630), lpdA (LC087_07045).
- L-Methionine => S-Adenosyl-L-methionine. Orthophosphate + Diphosphate + S-Adenosyl-L-methionine <=> ATP + L-Methionine + H2O (R00177, EC 2.5.1.6). Catalysed by S-adenosylmethionine synthetase: metK (LC087_09355).
- Cob(I)alamin => Cobamide coenzyme. ATP + Cob(I)alamin <=> Triphosphate + Cobamide coenzyme (R01492, EC 2.5.1.17). Catalysed by cob(I)alamin adenosyltransferase: LC087_06510.
- L-Cysteine => [Enzyme]-S-sulfanylcysteine. [Enzyme]-cysteine + L-Cysteine <=> [Enzyme]-S-sulfanylcysteine + L-Alanine (R07460, EC 2.8.1.7). Catalysed by cysteine desulfurase: LC087_08060, LC087_08245, LC087_09005, LC087_18375.
- Octanoic acid => [Lipoyl-carrier protein E2]-N6-octanoyl-L-lysine. ATP + Octanoic acid + Lipoyl-carrier protein E2 <=> [Lipoyl-carrier protein E2]-N6-octanoyl-L-lysine + AMP + Diphosphate (R12429, EC 6.3.1.20). Catalysed by lipoate---protein ligase: LC087_01070.
- 7,8-Dihydrobiopterin => Tetrahydrobiopterin. Tetrahydrobiopterin + NADP+ <=> 7,8-Dihydrobiopterin + NADPH + H+ (R11765, EC 1.5.1.3). Catalysed by dihydrofolate reductase: LC087_05895.
- THF-polyglutamate <=> THF-polyglutamate. ATP + THF-polyglutamate(n) + L-Glutamate <=> ADP + Orthophosphate + THF-polyglutamate(n+1) (R04241, EC 6.3.2.17). Catalysed by dihydrofolate synthase / folylpolyglutamate synthase: LC087_08355.

[Modules complete in this genome]
- Riboflavin biosynthesis, plants and bacteria, GTP => riboflavin/FMN/FAD (M00125)
- Adenine ribonucleotide biosynthesis, IMP => ADP,ATP (M00049)
- Pyrimidine ribonucleotide biosynthesis, UMP => UDP/UTP,CDP/CTP (M00052)
- NAD biosynthesis, aspartate => quinolinate => NAD (M00115)
- Menaquinone biosynthesis, chorismate (+ polyprenyl-PP) => menaquinol (M00116)
- Pantothenate biosynthesis, valine/L-aspartate => pantothenate (M00119)
- Lipoic acid biosynthesis, animals and bacteria, octanoyl-ACP => dihydrolipoyl-H => dihydrolipoyl-E2 (M00883)
- Pyridoxal phosphate biosynthesis, R5P + glyceraldehyde-3P + glutamine => pyridoxal-P (M00916)
